One subsystem of Cecum.out.p_ctg.gfa.seq.fa.len.circular.fa.085 (ParkinsonLab/ChickenGIT_modeling), a genome-scale metabolic model of an organism or community that the file does not name: 4 reactions and 1 gene.

- D-glucose-6-phosphate <-> D-fructose-6-phosphate in the cytosol. D-glucose-6-phosphate aldose-ketose-isomerase (EC 5.3.1.9), encoded by Cecum_out_p_ctg_gfa_seq_fa_len_circular__432316_431123. KEGG R00771; MetaNetX MNXR106678.
- beta-D-Glucose 6-phosphate <-> D-fructose-6-phosphate in the cytosol. beta-D-Glucose 6-phosphate ketol-isomerase (EC 5.3.1.9), encoded by Cecum_out_p_ctg_gfa_seq_fa_len_circular__432316_431123.
- D-glucose-6-phosphate <-> beta-D-Glucose 6-phosphate in the cytosol. alpha-D-Glucose 6-phosphate ketol-isomerase (EC 5.3.1.9), encoded by Cecum_out_p_ctg_gfa_seq_fa_len_circular__432316_431123.
- 6-O-phosphonato-alpha-D-glucopyranose <-> 6-O-phosphonato-beta-D-fructofuranose in the cytosol. alpha-D-Glucose 6-phosphate ketol-isomerase (EC 5.3.1.9), encoded by Cecum_out_p_ctg_gfa_seq_fa_len_circular__432316_431123.

Subsystem: formaldehyde oxidation I